# Cardiolipin Biosynthesis CL(22:6(4Z,7Z,10Z,13Z,16Z,19Z)/22:6(4Z,7Z,10Z,13Z,16Z,19Z)/20:5(5Z,8Z,11Z,14Z,17Z)/18:1(9Z)) (SMP0344925)

Organism: Mus musculus
Category: Metabolite Pathway / Metabolic

## Summary
Cardiolipin (CL) is an important component of the inner mitochondrial membrane where it constitutes about 20% of the total lipid composition. It is essential for the optimal function of numerous enzymes that are involved in mitochondrial energy metabolism (Wikipedia). Cardiolipin biosynthesis occurs mainly in the mitochondria, but there also exists an alternative synthesis route for CDP-diacylglycerol that takes place in the endoplasmic reticulum. This second route may supplement this pathway. All membrane-localized enzymes are coloured dark green in the image. First, dihydroxyacetone phosphate (or glycerone phosphate) from glycolysis is used by the cytosolic enzyme glycerol-3-phosphate dehydrogenase [NAD(+)] to synthesize sn-glycerol 3-phosphate. Second, the mitochondrial outer membrane enzyme glycerol-3-phosphate acyltransferase esterifies an acyl-group to the sn-1 position of sn-glycerol 3-phosphate to form 1-acyl-sn-glycerol 3-phosphate (lysophosphatidic acid or LPA). Third, the enzyme 1-acyl-sn-glycerol-3-phosphate acyltransferase converts LPA into phosphatidic acid (PA or 1,2-diacyl-sn-glycerol 3-phosphate) by esterifying an acyl-group to the sn-2 position of the glycerol backbone. PA is then transferred to the inner mitochondrial membrane to continue cardiolipin synthesis. Fourth, magnesium-dependent phosphatidate cytidylyltransferase catalyzes the conversion of PA into CDP-diacylglycerol. Fifth, CDP-diacylglycerol--glycerol-3-phosphate 3-phosphatidyltransferase synthesizes phosphatidylglycerophosphate (PGP). Sixth, phosphatidylglycerophosphatase and protein-tyrosine phosphatase dephosphorylates PGP to form phosphatidylglycerol (PG). Last, cardiolipin synthase catalyzes the synthesis of cardiolipin by transferring a phosphatidyl group from a second CDP-diacylglycerol to PG. It requires a divalent metal cation cofactor.

## Proteins
Glycerol-3-phosphate dehydrogenase [NAD(+)], cytoplasmic (Gpd1, P13707); Glycerol-3-phosphate dehydrogenase [NAD(+)], cytoplasmic (Gpd1, Q5DTS5); 1-Acyl-sn-glycerol-3-phosphate acyltransferase epsilon (Agpat5, Q9D1E8); 1-acyl-sn-glycerol-3-phosphate acyltransferase epsilon (Agpat5, Q8CGN6); Phosphatidate cytidylyltransferase 2 (Cds2, Q99L43); Phosphatidate cytidylyltransferase 2 (Cds2, Q6NSU1); CDP-diacylglycerol--glycerol-3-phosphate 3-phosphatidyltransferase, mitochondrial (Pgs1, Q8BHF7); CDP-diacylglycerol--glycerol-3-phosphate 3-phosphatidyltransferase, mitochondrial (Pgs1, Q8R4R7); Phosphatidylglycerophosphatase and protein-tyrosine phosphatase 1 (Ptpmt1, Q66GT5); Phosphatidylglycerophosphatase and protein-tyrosine phosphatase 1 (Ptpmt1, Q9D622); Glycerol-3-phosphate acyltransferase; Cardiolipin synthase

## Genes in the diagram
Gpam, Crls1

## Metabolites
CDP-DG(22:6(4Z,7Z,10Z,13Z,16Z,19Z)/22:6(4Z,7Z,10Z,13Z,16Z,19Z)); Coenzyme A; Cytidine monophosphate; Cytidine triphosphate; Dihydroxyacetone phosphate; Docosahexaenoyl-CoA; Glycerol 3-phosphate; Hydrogen Ion; LysoPA(22:6(4Z,7Z,10Z,13Z,16Z,19Z)/0:0); NAD; NADH; PA(22:6(4Z,7Z,10Z,13Z,16Z,19Z)/22:6(4Z,7Z,10Z,13Z,16Z,19Z)); PG(16:0/16:0); PGP(22:6(4Z,7Z,10Z,13Z,16Z,19Z)/22:6(4Z,7Z,10Z,13Z,16Z,19Z)); Phosphate; Pyrophosphate; Water

## Reactions among these elements
1. Dihydroxyacetone phosphate + NADH => Glycerol 3-phosphate + NAD; catalyst: Glycerol-3-phosphate dehydrogenase [NAD(+)], cytoplasmic (Gpd1)
2. Docosahexaenoyl-CoA + Glycerol 3-phosphate => Coenzyme A + LysoPA(22:6(4Z,7Z,10Z,13Z,16Z,19Z)/0:0); catalyst: Glycerol-3-phosphate acyltransferase (Gpam)
3. LysoPA(22:6(4Z,7Z,10Z,13Z,16Z,19Z)/0:0) + Docosahexaenoyl-CoA => PA(22:6(4Z,7Z,10Z,13Z,16Z,19Z)/22:6(4Z,7Z,10Z,13Z,16Z,19Z)) + Coenzyme A; catalyst: 1-Acyl-sn-glycerol-3-phosphate acyltransferase epsilon (Agpat5)
4. Cytidine triphosphate + PA(22:6(4Z,7Z,10Z,13Z,16Z,19Z)/22:6(4Z,7Z,10Z,13Z,16Z,19Z)) => Pyrophosphate + CDP-DG(22:6(4Z,7Z,10Z,13Z,16Z,19Z)/22:6(4Z,7Z,10Z,13Z,16Z,19Z)); catalyst: Phosphatidate cytidylyltransferase 2 (Cds2)
5. CDP-DG(22:6(4Z,7Z,10Z,13Z,16Z,19Z)/22:6(4Z,7Z,10Z,13Z,16Z,19Z)) + Glycerol 3-phosphate => PGP(22:6(4Z,7Z,10Z,13Z,16Z,19Z)/22:6(4Z,7Z,10Z,13Z,16Z,19Z)) + Cytidine monophosphate; catalyst: CDP-diacylglycerol--glycerol-3-phosphate 3-phosphatidyltransferase, mitochondrial (Pgs1)

## References
PMID 3027100, PMID 3755721, PMID 3015943, PMID 1721057, PMID 16682971, PMID 16141072